# Glycolysis / Gluconeogenesis - Citrobacter sp. XT1-2-2
KEGG pathway cix00010
Organism: Citrobacter sp. XT1-2-2 (Prokaryotes > Bacteria > Enterobacteria > Citrobacter)
Genes are placed on KEGG's reference pathway by orthology. The organism may not use every step.
Class: Metabolism > Carbohydrate metabolism

Glycolysis is the process of converting glucose into pyruvate and generating small amounts of ATP (energy) and NADH (reducing power). It is a central pathway that produces important precursor metabolites: six-carbon compounds of glucose-6P and fructose-6P and three-carbon compounds of glycerone-P, glyceraldehyde-3P, glycerate-3P, phosphoenolpyruvate, and pyruvate. Acetyl-CoA, another important precursor metabolite, is produced by oxidative decarboxylation of pyruvate. When the enzyme genes of this pathway are examined in completely sequenced genomes, the reaction steps of three-carbon compounds from glycerone-P to pyruvate form a conserved core module, which is found in almost all organisms and which sometimes contains operon structures in bacterial genomes. Gluconeogenesis is a synthesis pathway of glucose from noncarbohydrate precursors. It is essentially a reversal of glycolysis with minor variations of alternative paths.

Glycolysis (Embden-Meyerhof pathway), glucose => pyruvate (module M00001, complete in this genome):
1. alpha-D-Glucose => alpha-D-Glucose 6-phosphate. ATP + alpha-D-Glucose <=> ADP + alpha-D-Glucose 6-phosphate (R01786, EC 2.7.1.2). Catalysed by glucokinase: glk (M4I31_07170).
2. alpha-D-Glucose 6-phosphate <=> D-Fructose 6-phosphate (R13199, EC 5.3.1.9). Catalysed by glucose-6-phosphate isomerase: pgi (M4I31_22145); glucose-6-phosphate isomerase, archaeal: M4I31_20040, M4I31_20045.
3. D-Fructose 6-phosphate => D-Fructose 1,6-bisphosphate. ATP + D-Fructose 6-phosphate <=> ADP + D-Fructose 1,6-bisphosphate (R00756, EC 2.7.1.11). Catalysed by 6-phosphofructokinase 1: pfkA (M4I31_22780); 6-phosphofructokinase 2: pfkB (M4I31_13245).
4. D-Fructose 1,6-bisphosphate <=> Glycerone phosphate + D-Glyceraldehyde 3-phosphate (R01068, EC 4.1.2.13). Catalysed by fructose-bisphosphate aldolase, class II: M4I31_21855, M4I31_00440, M4I31_00445, fbaA (M4I31_04020); fructose-bisphosphate aldolase, class I: fbaB (M4I31_08485).
5. Glycerone phosphate <=> D-Glyceraldehyde 3-phosphate. D-Glyceraldehyde 3-phosphate <=> Glycerone phosphate (R01015, EC 5.3.1.1). Catalysed by triosephosphate isomerase (TIM): tpiA (M4I31_22755).
6. D-Glyceraldehyde 3-phosphate <=> 3-Phospho-D-glyceroyl phosphate. D-Glyceraldehyde 3-phosphate + Orthophosphate + NAD+ <=> 3-Phospho-D-glyceroyl phosphate + NADH + H+ (R01061, EC 1.2.1.12). Catalysed by glyceraldehyde 3-phosphate dehydrogenase (phosphorylating): gap (M4I31_11205), gapA (M4I31_13530).
7. 3-Phospho-D-glyceroyl phosphate <=> 3-Phospho-D-glycerate. ATP + 3-Phospho-D-glycerate <=> ADP + 3-Phospho-D-glyceroyl phosphate (R01512, EC 2.7.2.3). Catalysed by phosphoglycerate kinase: pgk (M4I31_04015).
8. 3-Phospho-D-glycerate <=> 2-Phospho-D-glycerate. 2-Phospho-D-glycerate <=> 3-Phospho-D-glycerate (R01518, EC 5.4.2.11, 5.4.2.12). Catalysed by 2,3-bisphosphoglycerate-dependent phosphoglycerate mutase: gpmA (M4I31_15840); 2,3-bisphosphoglycerate-independent phosphoglycerate mutase: gpmM (M4I31_00655); 2,3-bisphosphoglycerate-dependent phosphoglycerate mutase: gpmB (M4I31_20210).
9. 2-Phospho-D-glycerate <=> Phosphoenolpyruvate. 2-Phospho-D-glycerate <=> Phosphoenolpyruvate + H2O (R00658, EC 4.2.1.11). Catalysed by enolase 1/2/3: eno (M4I31_04795).
10. Phosphoenolpyruvate => Pyruvate. ATP + Pyruvate <=> ADP + Phosphoenolpyruvate (R00200, EC 2.7.1.40). Catalysed by pyruvate kinase: pykF (M4I31_12960), pyk (M4I31_09895).

Gluconeogenesis, oxaloacetate => fructose-6P (module M00003, complete in this genome):
1. Oxaloacetate => Phosphoenolpyruvate. ATP + Oxaloacetate <=> ADP + Phosphoenolpyruvate + CO2 (R00341, EC 4.1.1.49). Catalysed by phosphoenolpyruvate carboxykinase (ATP): pckA (M4I31_01660).
2. Phosphoenolpyruvate <=> 2-Phospho-D-glycerate. Reaction R00658 (eno), as in step 9 of module M00001.
3. 2-Phospho-D-glycerate <=> 3-Phospho-D-glycerate. Reaction R01518 (gpmA, gpmM, gpmB), as in step 8 of module M00001.
4. 3-Phospho-D-glycerate <=> 3-Phospho-D-glyceroyl phosphate. Reaction R01512 (pgk), as in step 7 of module M00001.
5. 3-Phospho-D-glyceroyl phosphate <=> D-Glyceraldehyde 3-phosphate. Reaction R01061 (gap, gapA), as in step 6 of module M00001.
6. D-Glyceraldehyde 3-phosphate <=> Glycerone phosphate. Reaction R01015 (tpiA), as in step 5 of module M00001.
7. Glycerone phosphate + D-Glyceraldehyde 3-phosphate <=> D-Fructose 1,6-bisphosphate. Reaction R01068 (M4I31_21855, M4I31_00440, M4I31_00445, fbaA, fbaB), as in step 4 of module M00001.
8. D-Fructose 1,6-bisphosphate => D-Fructose 6-phosphate. D-Fructose 1,6-bisphosphate + H2O <=> D-Fructose 6-phosphate + Orthophosphate (R00762, EC 3.1.3.11). Catalysed by fructose-1,6-bisphosphatase II: glpX (M4I31_22735); fructose-1,6-bisphosphatase I: fbp (M4I31_21170).

Pyruvate oxidation, pyruvate => acetyl-CoA (module M00307, complete in this genome):
1. Pyruvate + Thiamin diphosphate => 2-(alpha-Hydroxyethyl)thiamine diphosphate. Pyruvate + Thiamin diphosphate <=> 2-(alpha-Hydroxyethyl)thiamine diphosphate + CO2 (R00014, EC 1.2.4.1). Catalysed by pyruvate dehydrogenase E1 component: aceE (M4I31_19590).
2. 2-(alpha-Hydroxyethyl)thiamine diphosphate + Enzyme N6-(lipoyl)lysine <=> [Dihydrolipoyllysine-residue acetyltransferase] S-acetyldihydrolipoyllysine + Thiamin diphosphate (R03270, EC 1.2.4.1). Catalysed by pyruvate dehydrogenase E1 component: aceE.
3. [Dihydrolipoyllysine-residue acetyltransferase] S-acetyldihydrolipoyllysine <=> Acetyl-CoA + Enzyme N6-(dihydrolipoyl)lysine. Acetyl-CoA + Enzyme N6-(dihydrolipoyl)lysine <=> CoA + [Dihydrolipoyllysine-residue acetyltransferase] S-acetyldihydrolipoyllysine (R02569, EC 2.3.1.12). Catalysed by pyruvate dehydrogenase E2 component (dihydrolipoyllysine-residue acetyltransferase): aceF (M4I31_19585).
Alternative to steps 1-3: Pyruvate => Acetyl-CoA. Pyruvate + CoA + NAD+ <=> Acetyl-CoA + CO2 + NADH + H+ (R00209, EC 1.2.1.104). Catalysed by pyruvate dehydrogenase E1 component: aceE; dihydrolipoyl dehydrogenase: lpdA (M4I31_19580); pyruvate dehydrogenase E2 component (dihydrolipoyllysine-residue acetyltransferase): aceF. Alternatively: 2 Reduced ferredoxin + Acetyl-CoA + CO2 + 2 H+ <=> 2 Oxidized ferredoxin + Pyruvate + CoA (R01196, EC 1.2.7.1). Catalysed by pyruvate-ferredoxin/flavodoxin oxidoreductase: nifJ (M4I31_11140). Alternatively: Pyruvate + CoA + Oxidized flavodoxin <=> Acetyl-CoA + CO2 + Reduced flavodoxin (R10866, EC 1.2.8.1). Catalysed by pyruvate-ferredoxin/flavodoxin oxidoreductase: nifJ.
4. Enzyme N6-(dihydrolipoyl)lysine <=> Enzyme N6-(lipoyl)lysine. Enzyme N6-(dihydrolipoyl)lysine + NAD+ <=> Enzyme N6-(lipoyl)lysine + NADH + H+ (R07618, EC 1.8.1.4). Catalysed by dihydrolipoyl dehydrogenase: lpdA.

Further reactions:
alpha-D-Glucose <=> beta-D-Glucose (R01602, EC 5.1.3.3). Catalysed by aldose 1-epimerase: M4I31_06430, galM (M4I31_15835), M4I31_23220.
beta-D-Glucose => beta-D-Glucose 6-phosphate. ATP + beta-D-Glucose <=> ADP + beta-D-Glucose 6-phosphate (R01600, EC 2.7.1.2). Catalysed by glucokinase: glk.
alpha-D-Glucose 6-phosphate <=> beta-D-Glucose 6-phosphate (R02739, EC 5.1.3.15, 5.3.1.9). Catalysed by glucose-6-phosphate 1-epimerase: M4I31_13535; glucose-6-phosphate isomerase: pgi; glucose-6-phosphate isomerase, archaeal: M4I31_20040, M4I31_20045.
alpha-D-Glucose 6-phosphate <=> beta-D-Fructose 6-phosphate (R02740, EC 5.3.1.9). Catalysed by glucose-6-phosphate isomerase: pgi; glucose-6-phosphate isomerase, archaeal: M4I31_20040, M4I31_20045.
Pyruvate <=> Phosphoenolpyruvate. ATP + Pyruvate + H2O <=> AMP + Phosphoenolpyruvate + Orthophosphate (R00199, EC 2.7.9.2). Catalysed by pyruvate, water dikinase: ppsA (M4I31_13120).
Acetate => Acetyl-CoA. ATP + Acetate + CoA <=> AMP + Diphosphate + Acetyl-CoA (R00235, EC 6.2.1.1). Catalysed by acetyl-CoA synthetase: acs (M4I31_21915).
Acetaldehyde <=> Acetate. Acetaldehyde + NADP+ + H2O <=> Acetate + NADPH + H+ (R00711, EC 1.2.1.-). Catalysed by aldehyde dehydrogenase: aldB (M4I31_00765).
Ethanol <=> Acetaldehyde. Ethanol + NADP+ <=> Acetaldehyde + NADPH + H+ (R00746, EC 1.1.1.2). Catalysed by alcohol/geraniol dehydrogenase (NADP+): M4I31_20750; alcohol dehydrogenase (NADP+): M4I31_11060.
Ethanol <=> Acetaldehyde. Ethanol + NAD+ <=> Acetaldehyde + NADH + H+ (R00754, EC 1.1.1.1). Catalysed by alcohol dehydrogenase: fucO (M4I31_23085); S-(hydroxymethyl)glutathione dehydrogenase / alcohol dehydrogenase: M4I31_11245; alcohol dehydrogenase: eutG (M4I31_06875); acetaldehyde dehydrogenase / alcohol dehydrogenase: adhE (M4I31_10555); alcohol dehydrogenase: yiaY (M4I31_00760), fucO (M4I31_23085).
D-Glucose 1-phosphate => alpha-D-Glucose. D-Glucose 1-phosphate + H2O <=> alpha-D-Glucose + Orthophosphate (R00947, EC 3.1.3.10). Catalysed by glucose-1-phosphatase: agp (M4I31_14620); glucose-1-phosphatase: yihX (M4I31_23190).
D-Glucose 1-phosphate <=> alpha-D-Glucose 6-phosphate (R00959, EC 5.4.2.2). Catalysed by phosphoglucomutase: pgm (M4I31_16170).
D-Glucose => alpha-D-Glucose 6-phosphate. Protein N(pi)-phospho-L-histidine + D-Glucose <=> Protein histidine + alpha-D-Glucose 6-phosphate (R02738, EC 2.7.1.199). Catalysed by sugar PTS system EIIA component: crr (M4I31_07025); glucose PTS system EIICB or EIICBA component: ptsG (M4I31_14150); maltose/glucose PTS system EIICB component: malX (M4I31_12260), M4I31_04805.
Salicin => Salicin 6-phosphate. Protein N(pi)-phospho-L-histidine + Salicin <=> Protein histidine + Salicin 6-phosphate (R04394, EC 2.7.1.-). Catalysed by beta-glucoside (arbutin/salicin/cellobiose) PTS system EIICB component: ascF (M4I31_05235); sugar PTS system EIIA component: crr.
Salicin 6-phosphate => beta-D-Glucose 6-phosphate. Salicin 6-phosphate + H2O <=> Salicyl alcohol + beta-D-Glucose 6-phosphate (R05134, EC 3.2.1.86). Catalysed by 6-phospho-beta-glucosidase: M4I31_13295; 6-phospho-beta-glucosidase: M4I31_00215, bglA (M4I31_04135), M4I31_05230, M4I31_06685.
Arbutin => Arbutin 6-phosphate. Protein N(pi)-phospho-L-histidine + Arbutin <=> Protein histidine + Arbutin 6-phosphate (R05132, EC 2.7.1.-). Catalysed by beta-glucoside (arbutin/salicin/cellobiose) PTS system EIICB component: ascF; sugar PTS system EIIA component: crr.
Arbutin 6-phosphate => beta-D-Glucose 6-phosphate. Arbutin 6-phosphate + H2O <=> Hydroquinone + beta-D-Glucose 6-phosphate (R05133, EC 3.2.1.86). Catalysed by 6-phospho-beta-glucosidase: M4I31_13295; 6-phospho-beta-glucosidase: M4I31_00215, bglA, M4I31_05230, M4I31_06685.
Ethanol => Acetaldehyde. Ethanol + Ubiquinone <=> Acetaldehyde + Ubiquinol (R09479, EC 1.1.5.5). Catalysed by alcohol dehydrogenase (quinone), cytochrome c subunit: M4I31_12810.

Compounds on the reference map, across all species:
Pyruvate; Acetyl-CoA; D-Glucose; Acetate; Oxaloacetate; Thiamin diphosphate; Phosphoenolpyruvate; Acetaldehyde; D-Fructose 6-phosphate; D-Glucose 1-phosphate; Glycerone phosphate; D-Glyceraldehyde 3-phosphate; (S)-Lactate; 3-Phospho-D-glycerate; beta-D-Glucose; 3-Phospho-D-glyceroyl phosphate; alpha-D-Glucose; D-Fructose 1,6-bisphosphate; Ethanol; 2-Phospho-D-glycerate; alpha-D-Glucose 6-phosphate; 2,3-Bisphospho-D-glycerate; beta-D-Glucose 6-phosphate; Salicin; 2-(alpha-Hydroxyethyl)thiamine diphosphate; Arbutin; Arbutin 6-phosphate; Salicin 6-phosphate; Enzyme N6-(lipoyl)lysine; Enzyme N6-(dihydrolipoyl)lysine; [Dihydrolipoyllysine-residue acetyltransferase] S-acetyldihydrolipoyllysine

Modules complete in this genome:
Glycolysis, core module involving three-carbon compounds (M00002)
Gluconeogenesis, oxaloacetate => fructose-6P (M00003)
Glycolysis (Embden-Meyerhof pathway), glucose => pyruvate (M00001)
Pyruvate oxidation, pyruvate => acetyl-CoA (M00307)

Related pathways:
Citrate cycle (TCA cycle); Pentose phosphate pathway; Starch and sucrose metabolism; Pyruvate metabolism; Propanoate metabolism; Carbon fixation by Calvin cycle
